O-Antigen nucleotide sugar biosynthesis - Marinobacter sp. MMG032
KEGG pathway mamm00541
Organism: Marinobacter sp. MMG032 (Prokaryotes > Bacteria > other Gammaproteobacteria > Marinobacter)
Projected from a reference pathway through KEGG orthologs, so not all of it need apply to this organism.
Only part of this genome's gene assignments is listed here.
Class: Metabolism > Glycan biosynthesis and metabolism

## CMP-KDO biosynthesis, ribulose-5P => CMP-KDO (module M00063, complete in this genome)
Step 1: D-Ribulose 5-phosphate <=> D-Arabinose 5-phosphate. Reaction R01530.
Step 2: D-Arabinose 5-phosphate => 3-Deoxy-D-manno-octulosonate 8-phosphate. 3-Deoxy-D-manno-octulosonate 8-phosphate + Orthophosphate <=> Phosphoenolpyruvate + D-Arabinose 5-phosphate + H2O (R03254, EC 2.5.1.55). Catalysed by 2-dehydro-3-deoxyphosphooctonate aldolase (KDO 8-P synthase): kdsA (ABNF92_03055).
Step 3: 3-Deoxy-D-manno-octulosonate 8-phosphate => 3-Deoxy-D-manno-octulosonate. Reaction R03350.
Step 4: 3-Deoxy-D-manno-octulosonate => CMP-3-deoxy-D-manno-octulosonate. CTP + 3-Deoxy-D-manno-octulosonate <=> Diphosphate + CMP-3-deoxy-D-manno-octulosonate (R03351, EC 2.7.7.38). Catalysed by 3-deoxy-manno-octulosonate cytidylyltransferase (CMP-KDO synthetase): kdsB (ABNF92_18985).

## UDP-GalNAcA biosynthesis, UDP-GlcNAc => UDP-GalNAcA (module M01036, partly present)
Step 1: UDP-N-acetyl-alpha-D-glucosamine => UDP-N-acetyl-2-amino-2-deoxy-D-glucuronate. UDP-N-acetyl-alpha-D-glucosamine + 2 NAD+ + H2O <=> UDP-N-acetyl-2-amino-2-deoxy-D-glucuronate + 2 NADH + 2 H+ (R00421, EC 1.1.1.136). Catalysed by UDP-N-acetyl-D-glucosamine/UDP-N-acetyl-D-galactosamine dehydrogenase: tviB (ABNF92_17370).
Step 2: UDP-N-acetyl-2-amino-2-deoxy-D-glucuronate <=> UDP-N-acetyl-D-galactosaminuronic acid. Reaction R08706.
Step 3: From the substrate of step 1: UDP-N-acetyl-alpha-D-glucosamine => UDP-N-acetyl-D-galactosamine. Reaction R00418.
Step 4: UDP-N-acetyl-D-galactosamine => UDP-N-acetyl-D-galactosaminuronic acid. UDP-N-acetyl-D-galactosamine + 2 NAD+ + H2O <=> UDP-N-acetyl-D-galactosaminuronic acid + 2 NADH + 2 H+ (R06894, EC 1.1.1.-). Catalysed by UDP-N-acetyl-D-glucosamine/UDP-N-acetyl-D-galactosamine dehydrogenase: tviB.

## Further reactions
  UDP-N-acetyl-alpha-D-glucosamine => UDP-2-acetamido-2,6-dideoxy-beta-L-arabino-hexos-4-ulose. UDP-N-acetyl-alpha-D-glucosamine <=> UDP-2-acetamido-2,6-dideoxy-beta-L-arabino-hexos-4-ulose + H2O (R09697, EC 4.2.1.115). Catalysed by UDP-N-acetylglucosamine 4,6-dehydratase: pseB (ABNF92_17335).
  UDP-N-acetyl-alpha-D-glucosamine => UDP-2-acetamido-4-dehydro-2,6-dideoxyglucose. UDP-N-acetyl-alpha-D-glucosamine <=> UDP-2-acetamido-4-dehydro-2,6-dideoxyglucose + H2O (R10266, EC 4.2.1.135). Catalysed by UDP-N-acetylglucosamine 4,6-dehydratase: ABNF92_17330.
  D-glycero-beta-D-manno-Heptose 1,7-bisphosphate => D-glycero-beta-D-manno-Heptose 1-phosphate. D-glycero-beta-D-manno-Heptose 1,7-bisphosphate + H2O <=> D-glycero-beta-D-manno-Heptose 1-phosphate + Orthophosphate (R05647, EC 3.1.3.82). Catalysed by D-glycero-D-manno-heptose 1,7-bisphosphate phosphatase: gmhB (ABNF92_10700).
  D-glycero-alpha-D-manno-Heptose 1,7-bisphosphate => D-glycero-alpha-D-manno-Heptose 1-phosphate. D-glycero-alpha-D-manno-Heptose 1,7-bisphosphate + H2O <=> D-glycero-alpha-D-manno-Heptose 1-phosphate + Orthophosphate (R09771, EC 3.1.3.83). Catalysed by D-glycero-D-manno-heptose 1,7-bisphosphate phosphatase: gmhB.
  D-Mannose 1-phosphate <=> GDP-mannose. GTP + D-Mannose 1-phosphate <=> Diphosphate + GDP-mannose (R00885, EC 2.7.7.13). Catalysed by mannose-1-phosphate guanylyltransferase: ABNF92_07045.
  D-Glucose 1-phosphate <=> UDP-glucose. UTP + D-Glucose 1-phosphate <=> Diphosphate + UDP-glucose (R00289, EC 2.7.7.9). Catalysed by UTP--glucose-1-phosphate uridylyltransferase: galU (ABNF92_19265).
  N-Acetyl-alpha-D-glucosamine 1-phosphate => UDP-N-acetyl-alpha-D-glucosamine. UTP + N-Acetyl-alpha-D-glucosamine 1-phosphate <=> Diphosphate + UDP-N-acetyl-alpha-D-glucosamine (R00416, EC 2.7.7.23). Catalysed by bifunctional UDP-N-acetylglucosamine pyrophosphorylase / glucosamine-1-phosphate N-acetyltransferase: glmU (ABNF92_11010).

## Modules complete in this genome
  CMP-KDO biosynthesis, ribulose-5P => CMP-KDO (M00063)
